# Phosphatidylcholine Biosynthesis PC(22:2(13Z,16Z)/14:0) (SMP0014853, PW015724)

Organism: Homo sapiens
Category: Metabolite Pathway / Metabolic

## Description
Phosphatidylcholines (PC) are a class of phospholipids that incorporate a phosphocholine headgroup into a diacylglycerol backbone. They are the most abundant phospholipid in eukaryotic cell membranes and has both structural and signalling roles. In eukaryotes, there exist two phosphatidylcholine biosynthesis pathways: the Kennedy pathway and the methylation pathway. The Kennedy pathway begins with the direct phosphorylation of free choline into phosphocholine followed by conversion into CDP-choline and subsequently phosphatidylcholine. It is the major synthesis route in animals. The methylation pathway involves the 3 successive methylations of phosphatidylethanolamine to form phosphatidylcholine. The first reaction of the Kennedy pathway involves the cytosol-localized enzyme choline/ethanolamine kinase catalyzing the conversion of choline into phosphocholine. Second, choline-phosphate cytidylyltransferase, localized to the endoplasmic reticulum membrane, catalyzes the conversion of phosphocholine to CDP-choline. Last, choline/ethanolaminephosphotransferase catalyzes phosphatidylcholine biosynthesis from CDP-choline. It requires either magnesium or manganese ions as cofactors. A parallel Kennedy pathway forms phosphatidylethanolamine from ethanolamine - the only difference being a different enzyme, ethanolamine-phosphate cytidylyltransferase, catalyzing the second step. Phosphatidylethanolamine is also synthesized from phosphatidylserine in the mitochondrial membrane by phosphatidylserine decarboxylase. Phosphatidylethanolamine funnels into the methylation pathway in which phosphatidylethanolamine N-methyltransferase (PEMT) then catalyzes three sequential N-methylation steps to convert phosphatidylethanolamine to phosphatidylcholine. PEMT uses S-adenosyl-L-methionine as a methyl donor.

## Reactions
1. PS(22:2(13Z,16Z)/14:0) => PE(22:2(13Z,16Z)/14:0) + Carbon dioxide; catalyst: Phosphatidylserine decarboxylase proenzyme (PISD)
2. PE(22:2(13Z,16Z)/14:0) + S-Adenosylmethionine => S-Adenosylhomocysteine + PE-NMe(22:2(13Z,16Z)/14:0); catalyst: Phosphatidylethanolamine N-methyltransferase (PEMT)
3. PE-NMe(22:2(13Z,16Z)/14:0) + S-Adenosylmethionine => S-Adenosylhomocysteine + PE-NMe2(22:2(13Z,16Z)/14:0); catalyst: Phosphatidylethanolamine N-methyltransferase (PEMT); EC 2.1.1.71
4. PE-NMe2(22:2(13Z,16Z)/14:0) + S-Adenosylmethionine => S-Adenosylhomocysteine + PC(22:2(13Z,16Z)/14:0); catalyst: Phosphatidylethanolamine N-methyltransferase (PEMT); EC 2.1.1.71
5. Ethanolamine + Adenosine triphosphate => Adenosine diphosphate + Hydrogen Ion + O-Phosphoethanolamine; catalyst: Choline kinase alpha (CHKA); EC 2.7.1.82
6. Cytidine triphosphate + O-Phosphoethanolamine => CDP-Ethanolamine + Pyrophosphate; catalyst: Ethanolamine-phosphate cytidylyltransferase (PCYT2); EC 2.7.7.14
7. CDP-Ethanolamine + DG(22:2(13Z,16Z)/14:0/0:0) => Cytidine monophosphate + PE(22:2(13Z,16Z)/14:0); catalyst: Choline/ethanolaminephosphotransferase 1 (CEPT1)
8. Choline + Adenosine triphosphate => Adenosine diphosphate + Phosphorylcholine; catalyst: Choline kinase alpha (CHKA)
9. Cytidine triphosphate + Phosphorylcholine => CDP-Choline + Pyrophosphate; catalyst: Choline-phosphate cytidylyltransferase A (PCYT1A); EC 2.7.7.15
10. DG(22:2(13Z,16Z)/14:0/0:0) + CDP-Choline => Cytidine monophosphate + Hydrogen Ion + PC(22:2(13Z,16Z)/14:0); catalyst: Choline/ethanolaminephosphotransferase 1 (CEPT1)

## Proteins
Phosphatidylethanolamine N-methyltransferase (PEMT, Q9UBM1); Phosphatidylserine decarboxylase proenzyme (PISD, Q9UG56); Ethanolamine-phosphate cytidylyltransferase (PCYT2, Q99447); Choline/ethanolaminephosphotransferase 1 (CEPT1, Q9Y6K0); Choline kinase alpha (CHKA, P35790); Choline-phosphate cytidylyltransferase A (PCYT1A, P49585)

## Metabolites
Adenosine diphosphate; Adenosine triphosphate; CDP-Choline; CDP-Ethanolamine; Carbon dioxide; Choline; Cytidine monophosphate; Cytidine triphosphate; DG(22:2(13Z,16Z)/14:0/0:0); Ethanolamine; Hydrogen Ion; O-Phosphoethanolamine; PC(22:2(13Z,16Z)/14:0); PE(22:2(13Z,16Z)/14:0); PE-NMe(22:2(13Z,16Z)/14:0); PE-NMe2(22:2(13Z,16Z)/14:0); PS(22:2(13Z,16Z)/14:0); Phosphorylcholine; Pyrophosphate; S-Adenosylhomocysteine; S-Adenosylmethionine

## References
PMID 19915674, PMID 22791820, PMID 10893425, PMID 24387990, PMID 24387991, PMID 7918629, PMID 9083101, PMID 14702039